Reactions with no subsystem in an organism or community that the file does not name (part 2 of 3)
Subsystem of S26_minglc_871_04-11-2021 (andreas-wagner-uzh/community-assembly-2022), a genome-scale metabolic model of an organism or community that the file does not name. It holds 721 reactions.

reaction | equation | compartment | EC | gene rule | PMID
ijo1366_ECOLI_206_UAGAAT | uacgam + 3hmrsACP <-> ACP + u3aga | cytosol | - | - | -
ijo1366_ECOLI_327_AACPS8 | ATP + ACP + Decanoate -> PPi + AMP + Decanoyl-ACP | cytosol | - | - | -
ijo1366_ECOLI_667_3OAS120 | H+ + Malonyl-acyl-carrierprotein- + Decanoyl-ACP -> CO2 + ACP + 3oddecACP | cytosol | - | - | -
ijo1366_ECOLI_331_AACPS6 | ATP + ACP + ocdca -> PPi + AMP + Octadecanoyl-ACP (n-C18:0ACP) | cytosol | - | - | -
ijo1366_ECOLI_59_AGPAT180 | 1-octadecanoyl-sn-glycerol 3-phosphate + Octadecanoyl-ACP (n-C18:0ACP) -> ACP + 1,2-dioctadecanoyl-sn-glycerol 3-phosphate | cytosol | - | - | -
ijo1366_ECOLI_336_MCOATA | Malonyl-CoA + ACP <-> CoA + Malonyl-acyl-carrierprotein- | cytosol | - | - | -
ijo1366_ECOLI_874_3OAS80 | H+ + Malonyl-acyl-carrierprotein- + Hexanoyl-ACP -> CO2 + ACP + 3-oxooctanoyl-acp | cytosol | - | - | -
ijo1366_ECOLI_235_3OAR80 | NADPH + H+ + 3-oxooctanoyl-acp <-> NADP + 3hoctACP | cytosol | - | - | -
ijo1366_ECOLI_210_3HAD80 | 3hoctACP -> H2O + toct2eACP | cytosol | - | - | -
ijo1366_ECOLI_903_EAR80x | NADH + H+ + toct2eACP -> NAD + ocACP | cytosol | - | - | -
ijo1366_ECOLI_981_FA80ACPHi | H2O + ocACP -> H+ + ACP + octa | cytosol | - | - | -
ijo1366_OCTNLL: Octanoate non-lipoylated apo domain ligase | ATP + H+ + octa -> PPi + AMP + Octanoate (protein bound) | cytosol | - | - | -
ijo1366_ECOLI_882_3OAS100 | H+ + Malonyl-acyl-carrierprotein- + ocACP -> CO2 + ACP + 3-oxodecanoyl-acp | cytosol | - | - | -
ijo1366_ECOLI_229_3OAR100 | NADPH + H+ + 3-oxodecanoyl-acp <-> NADP + (R)-3-Hydroxydecanoyl-[acyl-carrier protein] | cytosol | - | - | -
ijo1366_ECOLI_198_3HAD100 | (R)-3-Hydroxydecanoyl-[acyl-carrier protein] -> H2O + tdec2eACP | cytosol | - | - | -
ijo1366_ECOLI_913_EAR100y | NADPH + H+ + tdec2eACP -> NADP + Decanoyl-ACP | cytosol | - | - | -
ijo1366_ECOLI_668_FA100ACPHi | H2O + Decanoyl-ACP -> H+ + ACP + Decanoate | cytosol | - | - | -
ijo1366_ECOLI_900_EAR100x | NADH + H+ + tdec2eACP -> NAD + Decanoyl-ACP | cytosol | - | - | -
ijo1366_ECOLI_1151_T2DECAI | tdec2eACP <-> Cis-dec-3-enoyl-[acyl-carrier protein] (n-C10:1) | cytosol | - | - | -
ijo1366_ECOLI_590_3OAS121 | H+ + Malonyl-acyl-carrierprotein- + Cis-dec-3-enoyl-[acyl-carrier protein] (n-C10:1) -> 3-oxo-cis-dodec-5-enoyl-[acyl-carrier protein] + CO2 + ACP | cytosol | - | - | -
ijo1366_ECOLI_222_3OAR121 | 3-oxo-cis-dodec-5-enoyl-[acyl-carrier protein] + NADPH + H+ -> (R)-3-hydroxy-cis-dodec-5-enoyl-[acyl-carrier protein] + NADP | cytosol | - | - | -
ijo1366_ECOLI_188_3HAD121 | (R)-3-hydroxy-cis-dodec-5-enoyl-[acyl-carrier protein] -> H2O + Trans-3-cis-5-dodecenoyl-[acyl-carrier protein] | cytosol | - | - | -
ijo1366_ECOLI_896_EAR121x | NADH + H+ + Trans-3-cis-5-dodecenoyl-[acyl-carrier protein] -> NAD + Cis-dodec-5-enoyl-[acyl-carrier protein] (n-C12:1) | cytosol | - | - | -
ijo1366_ECOLI_589_3OAS141 | H+ + Malonyl-acyl-carrierprotein- + Cis-dodec-5-enoyl-[acyl-carrier protein] (n-C12:1) -> 3-oxo-cis-myristol-7-eoyl-[acyl-carrier protein] + CO2 + ACP | cytosol | - | - | -
ijo1366_ECOLI_223_3OAR141 | 3-oxo-cis-myristol-7-eoyl-[acyl-carrier protein] + NADPH + H+ -> (R)-3-hydroxy-cis-myristol-7-eoyl-[acyl-carrier protein] + NADP | cytosol | - | - | -
ijo1366_ECOLI_190_3HAD141 | (R)-3-hydroxy-cis-myristol-7-eoyl-[acyl-carrier protein] -> H2O + Trans-3-cis-7-myristoleoyl-[acyl-carrier protein] | cytosol | - | - | -
ijo1366_ECOLI_897_EAR141x | NADH + H+ + Trans-3-cis-7-myristoleoyl-[acyl-carrier protein] -> NAD + Cis-tetradec-7-enoyl-[acyl-carrier protein] (n-C14:1) | cytosol | - | - | -
ijo1366_ECOLI_844_G3PAT141 | Glycerol-3-phosphate + Cis-tetradec-7-enoyl-[acyl-carrier protein] (n-C14:1) -> 1-tetradec-7-enoyl-sn-glycerol 3-phosphate + ACP | cytosol | - | - | -
ijo1366_ECOLI_884_3OAS161 | H+ + Malonyl-acyl-carrierprotein- + Cis-tetradec-7-enoyl-[acyl-carrier protein] (n-C14:1) -> 3-oxo-cis-palm-9-eoyl-[acyl-carrier protein] + CO2 + ACP | cytosol | - | - | -
ijo1366_ECOLI_224_3OAR161 | 3-oxo-cis-palm-9-eoyl-[acyl-carrier protein] + NADPH + H+ -> (R)-3-hydroxy-cis-palm-9-eoyl-[acyl-carrier protein] + NADP | cytosol | - | - | -
ijo1366_ECOLI_191_3HAD161 | (R)-3-hydroxy-cis-palm-9-eoyl-[acyl-carrier protein] -> H2O + Trans-3-cis-9-palmitoleoyl-[acyl-carrier protein] | cytosol | - | - | -
ijo1366_ECOLI_911_EAR161y | NADPH + H+ + Trans-3-cis-9-palmitoleoyl-[acyl-carrier protein] -> NADP + Cis-hexadec-9-enoyl-[acyl-carrier protein] (n-C16:1) | cytosol | - | - | -
ijo1366_ECOLI_836_G3PAT161 | Glycerol-3-phosphate + Cis-hexadec-9-enoyl-[acyl-carrier protein] (n-C16:1) -> 1-hexadec-9-enoyl-sn-glycerol 3-phosphate + ACP | cytosol | - | - | -
ijo1366_ECOLI_56_AGPAT161 | 1-hexadec-9-enoyl-sn-glycerol 3-phosphate + Cis-hexadec-9-enoyl-[acyl-carrier protein] (n-C16:1) -> ACP + 1,2-dihexadec-9-enoyl-sn-glycerol 3-phosphate | cytosol | - | - | -
ijo1366_ECOLI_645_DASYN161 | CTP + H+ + 1,2-dihexadec-9-enoyl-sn-glycerol 3-phosphate -> PPi + CDP-1,2-dihexadec-9-enoylglycerol | cytosol | - | - | -
ijo1366_ECOLI_598_PSSA161 | L-Serine + CDP-1,2-dihexadec-9-enoylglycerol -> CMP + H+ + Phosphatidylserine (dihexadec-9-enoyl, n-C16:1) | cytosol | - | - | -
ijo1366_ECOLI_929_PSD161 | H+ + Phosphatidylserine (dihexadec-9-enoyl, n-C16:1) -> CO2 + Phosphatidylethanolamine (dihexadec-9enoyl, n-C16:1) | cytosol | - | - | -
ijo1366_ECOLI_597_CDAPPA161 | H2O + CDP-1,2-dihexadec-9-enoylglycerol -> CMP + 2 H+ + 1,2-dihexadec-9-enoyl-sn-glycerol 3-phosphate | cytosol | - | - | -
ijo1366_ACPPAT161: Acyl-(acyl carrier protein):phosphate acyltransferase (C16:1) | Phosphate + H+ + Cis-hexadec-9-enoyl-[acyl-carrier protein] (n-C16:1) -> ACP + Hexadecanoyl-phosphate (n-C16:1) | cytosol | - | - | -
ijo1366_ECOLI_916_EAR80y | NADPH + H+ + toct2eACP -> NADP + ocACP | cytosol | - | - | -
ijo1366_OGMEACPS: 3-Oxo-glutaryl-[ACP] methyl ester synthase | H+ + Malonyl-acyl-carrierprotein- + Malonyl-CoA methyl ester -> CoA + CO2 + 3-Oxo-glutaryl-[acyl-carrier protein] methyl ester | cytosol | - | - | -
ijo1366_OGMEACPR: 3-Oxo-glutaryl-[ACP] methyl ester reductase | NADPH + H+ + 3-Oxo-glutaryl-[acyl-carrier protein] methyl ester -> NADP + 3-Hydroxyglutaryl-[acyl-carrier protein] methyl ester | cytosol | - | - | -
ijo1366_OGMEACPD: 3-Oxo-glutaryl-[ACP] methyl ester dehydratase | 3-Hydroxyglutaryl-[acyl-carrier protein] methyl ester -> H2O + Enoylglutaryl-[acyl-carrier protein] methyl ester | cytosol | - | - | -
ijo1366_EGMEACPR: Enoylglutaryl-[ACP] methyl ester reductase | NADPH + H+ + Enoylglutaryl-[acyl-carrier protein] methyl ester -> NADP + Glutaryl-[acyl-carrier protein] methyl ester | cytosol | - | - | -
ijo1366_OPMEACPS: 3-Oxo-pimeloyl-[ACP] methyl ester synthase | H+ + Malonyl-acyl-carrierprotein- + Glutaryl-[acyl-carrier protein] methyl ester -> CO2 + ACP + 3-Oxo-pimeloyl-[acyl-carrier protein] methyl ester | cytosol | - | - | -
ijo1366_OPMEACPR: 3-Oxo-pimeloyl-[ACP] methyl ester reductase | NADPH + H+ + 3-Oxo-pimeloyl-[acyl-carrier protein] methyl ester -> NADP + 3-Hydroxypimeloyl-[acyl-carrier protein] methyl ester | cytosol | - | - | -
ijo1366_OPMEACPD: 3-Oxo-pimeloyl-[ACP] methyl ester dehydratase | 3-Hydroxypimeloyl-[acyl-carrier protein] methyl ester -> H2O + Enoylpimeloyl-[acyl-carrier protein] methyl ester | cytosol | - | - | -
ijo1366_EPMEACPR: Enoylpimeloyl-[ACP] methyl ester reductase | NADPH + H+ + Enoylpimeloyl-[acyl-carrier protein] methyl ester -> NADP + Pimeloyl-[acyl-carrier protein] methyl ester | cytosol | - | - | -
ijo1366_PMEACPE: Pimeloyl-[ACP] methyl ester esterase | H2O + Pimeloyl-[acyl-carrier protein] methyl ester -> meoh + Pimeloyl-[acyl-carrier protein] | cytosol | - | - | -
ijo1366_AOXSr2: 8-amino-7-oxononanoate synthase | L-Alanine + Pimeloyl-[acyl-carrier protein] -> CO2 + ACP + 8aonn | cytosol | - | - | -
ijo1366_ECOLI_281_AMAOTr | S-Adenosyl-L-methionine + 8aonn <-> dann + amob | cytosol | - | - | -
ijo1366_ECOLI_453_DBTS | ATP + CO2 + dann -> ADP + Phosphate + 3 H+ + dtbt | cytosol | - | - | -
ECOLI_395_BTS4 | S-Adenosyl-L-methionine + S + dtbt -> L-Methionine + H+ + btn + dad-5 | cytosol | - | - | -
ijo1366_ECOLI_526_METAT | H2O + ATP + L-Methionine -> Phosphate + PPi + S-Adenosyl-L-methionine | cytosol | - | - | -
ijo1366_ECOLI_11_UPP3MT | 2 S-Adenosyl-L-methionine + UroporphyrinogenIII -> 2 S-Adenosyl-homocysteine + H+ + dscl | cytosol | - | - | -
ijo1366_ECOLI_710_SHCHD2 | NAD + dscl -> NADH + H+ + scl | cytosol | - | - | -
ijo1366_ECOLI_755_SHCHF | Fe2+ + scl -> 3 H+ + Siroheme | cytosol | - | - | -
ijo1366_ECOLI_164_DMQMT | 2-Octaprenyl-3-methyl-5-hydroxy-6-methoxy-1,4-benzoquinol + S-Adenosyl-L-methionine -> S-Adenosyl-homocysteine + H+ + QH2 | cytosol | - | - | -
ijo1366_MALCOAMT: Malonyl-CoA methyltransferase | S-Adenosyl-L-methionine + Malonyl-CoA -> S-Adenosyl-homocysteine + Malonyl-CoA methyl ester | cytosol | - | - | -
ECOLI_1041_METOX2s | H2O2 + L-Methionine -> H2O + metsox-R-L | cytosol | - | - | -
ijo1366_ECOLI_663_5DOAN | H2O + dad-5 -> 5'-deoxyribose + Adenine | cytosol | - | - | -
ijo1366_ECOLI_662_PUNP2 | Phosphate + dad-2 <-> Adenine + deoxyribose-1-phosphate | cytosol | - | - | -
ijo1366_ECOLI_701_PUNP6 | Phosphate + Deoxyinosine <-> HYXN + deoxyribose-1-phosphate | cytosol | - | - | -
ijo1366_ECOLI_941_HXAND | H2O + NAD + HYXN -> NADH + H+ + xan | cytosol | - | - | -
ijo1366_ECOLI_1128_XPPT | PRPP + xan -> PPi + xmp | cytosol | - | - | -
ijo1366_ECOLI_722_DURIPP | Phosphate + Deoxyuridine <-> ura + deoxyribose-1-phosphate | cytosol | - | - | -
R00975: 5,6-Dihydrouracil:oxygen oxidoreductase | O2 + 56dura <-> H2O2 + ura | cytosol | - | - | -
ijo1366_ECOLI_881_3OAS160 | H+ + Malonyl-acyl-carrierprotein- + myrsACP -> CO2 + ACP + 3opalmACP | cytosol | - | - | -
ijo1366_ECOLI_238_3OAR160 | NADPH + H+ + 3opalmACP <-> NADP + 3hpalmACP | cytosol | - | - | -
ijo1366_ECOLI_213_3HAD160 | 3hpalmACP -> H2O + tpalm2eACP | cytosol | - | - | -
ijo1366_ECOLI_905_EAR160x | NADH + H+ + tpalm2eACP -> NAD + palmACP | cytosol | - | - | -
ijo1366_ECOLI_992_FA160ACPHi | H2O + palmACP -> H+ + ACP + hdca | cytosol | - | - | -
ijo1366_ECOLI_57_AGPAT160 | 1-hexadecanoyl-sn-glycerol 3-phosphate + palmACP -> ACP + 1,2-dihexadecanoyl-sn-glycerol 3-phosphate | cytosol | - | - | -
ijo1366_ECOLI_644_DASYN160 | CTP + H+ + 1,2-dihexadecanoyl-sn-glycerol 3-phosphate -> PPi + CDP-1,2-dihexadecanoylglycerol | cytosol | - | - | -
ijo1366_ECOLI_600_CDAPPA160 | H2O + CDP-1,2-dihexadecanoylglycerol -> CMP + 2 H+ + 1,2-dihexadecanoyl-sn-glycerol 3-phosphate | cytosol | - | - | -
ijo1366_ECOLI_601_PSSA160 | L-Serine + CDP-1,2-dihexadecanoylglycerol -> CMP + H+ + Phosphatidylserine (dihexadecanoyl, n-C16:0) | cytosol | - | - | -
ijo1366_ECOLI_928_PSD160 | H+ + Phosphatidylserine (dihexadecanoyl, n-C16:0) -> CO2 + Phosphatidylethanolamine (dihexadecanoyl, n-C16:0) | cytosol | - | - | -
ijo1366_ECOLI_599_PGSA160 | Glycerol-3-phosphate + CDP-1,2-dihexadecanoylglycerol -> CMP + H+ + Phosphatidylglycerophosphate (dihexadecanoyl, n-C16:0) | cytosol | - | - | -
ijo1366_ECOLI_842_G3PAT160 | Glycerol-3-phosphate + palmACP -> 1-hexadecanoyl-sn-glycerol 3-phosphate + ACP | cytosol | - | - | -
ijo1366_ECOLI_677_3OAS140 | H+ + Malonyl-acyl-carrierprotein- + ddcaACP -> CO2 + ACP + 3omrsACP | cytosol | - | - | -
ijo1366_ECOLI_233_3OAR140 | NADPH + H+ + 3omrsACP <-> NADP + 3hmrsACP | cytosol | - | - | -
ijo1366_ECOLI_204_3HAD140 | 3hmrsACP -> H2O + tmrs2eACP | cytosol | - | - | -
ijo1366_ECOLI_915_EAR140y | NADPH + H+ + tmrs2eACP -> NADP + myrsACP | cytosol | - | - | -
ijo1366_ECOLI_1062_EDTXS2 | myrsACP + kdo2lipid4L -> ACP + lipa | cytosol | - | - | -
ijo1366_ECOLI_205_U23GAAT | 3hmrsACP + u3hga -> H+ + ACP + u23ga | cytosol | - | - | -
ijo1366_ECOLI_1074_LPADSS | u23ga + lipidX -> udp + H+ + lipidAds | cytosol | - | - | -
ijo1366_ECOLI_537_TDSK | ATP + lipidAds -> ADP + H+ + 2,3,2'3'-Tetrakis(beta-hydroxymyristoyl)-D-glucosaminyl-1,6-beta-D-glucosamine 1,4'-bisphosphate | cytosol | - | - | -
ijo1366_ECOLI_627_MOAT | ckdo + 2,3,2'3'-Tetrakis(beta-hydroxymyristoyl)-D-glucosaminyl-1,6-beta-D-glucosamine 1,4'-bisphosphate -> CMP + H+ + kdolipid4 | cytosol | - | - | -
ijo1366_ECOLI_626_MOAT2 | kdolipid4 + ckdo -> CMP + H+ + kdo2lipid4 | cytosol | - | - | -
ijo1366_ECOLI_679_EDTXS1 | ddcaACP + kdo2lipid4 -> ACP + kdo2lipid4L | cytosol | - | - | -
ijo1366_ECOLI_1029_USHD | H2O + u23ga -> 2 H+ + ump + lipidX | cytosol | - | - | -
ijo1366_ECOLI_571_UMPK | ATP + ump <-> ADP + udp | cytosol | - | - | -
ijo1366_ECOLI_840_G3PAT180 | Glycerol-3-phosphate + Octadecanoyl-ACP (n-C18:0ACP) -> 1-octadecanoyl-sn-glycerol 3-phosphate + ACP | cytosol | - | - | -
ijo1366_ECOLI_228_3OAR120 | NADPH + H+ + 3oddecACP <-> NADP + 3hddecACP | cytosol | - | - | -
ijo1366_ECOLI_197_3HAD120 | 3hddecACP -> H2O + tddec2eACP | cytosol | - | - | -
ijo1366_ECOLI_912_EAR120y | NADPH + H+ + tddec2eACP -> NADP + ddcaACP | cytosol | - | - | -
ijo1366_ECOLI_676_G3PAT120 | Glycerol-3-phosphate + ddcaACP -> 1-dodecanoyl-sn-glycerol 3-phosphate + ACP | cytosol | - | - | -
ijo1366_ACPPAT120: Acyl-(acyl carrier protein):phosphate acyltransferase (C12:0) | Phosphate + H+ + ddcaACP -> ACP + Dodecanoly-phosphate (n-C12:0) | cytosol | - | - | -
ijo1366_APH120: Acylphosphatase (C12:0) | H2O + Dodecanoly-phosphate (n-C12:0) -> Phosphate + 2 H+ + ddca | cytosol | - | - | -
ijo1366_ECOLI_1030_UHGADA | H2O + u3aga -> Acetate + u3hga | cytosol | - | - | -
ijo1366_ECOLI_285_ACS | ATP + CoA + Acetate -> PPi + AMP + Acetyl-CoA | cytosol | - | - | -
ijo1366_ECOLI_305_PTAr | Phosphate + Acetyl-CoA <-> CoA + actp | cytosol | - | - | -
R00399: 2-amino-4-ketopentanoate thiolase | Acetyl-CoA + D-Alanine <-> CoA + 2-Amino-4-oxopentanoate | cytosol | - | - | -
ijo1366_ECOLI_295_TDPADGAT | Acetyl-CoA + dtdp4addg -> CoA + H+ + DTDP-4-acetamido-4,6-dideoxy-D-galactose | cytosol | - | - | -
ijo1366_ACACT5r: Acetyl-CoA C-acyltransferase (decanoyl-CoA) (r) | Acetyl-CoA + Decanoyl-CoA <-> CoA + 3oddcoa | cytosol | - | - | -
ECOLI_227_KAT5 | CoA + 3oddcoa -> Acetyl-CoA + Decanoyl-CoA | cytosol | - | - | -
ijo1366_ECOLI_296_G1PACT | Acetyl-CoA + gam1p -> CoA + H+ + acgam1p | cytosol | - | - | -
ijo1366_ECOLI_314_UAGDP | UTP + H+ + acgam1p -> PPi + uacgam | cytosol | - | - | -
ijo1366_ECOLI_1119_UAGCVT | uacgam + Phosphoenolpyruvate -> Phosphate + uaccg | cytosol | - | - | -
ijo1366_ECOLI_920_UAPGR | NADPH + H+ + uaccg -> NADP + uamr | cytosol | - | - | -
ijo1366_ECOLI_382_UAMAS | ATP + L-Alanine + uamr -> ADP + Phosphate + H+ + uama | cytosol | - | - | -
ijo1366_ECOLI_500_UAMAGS | ATP + glu-D + uama -> ADP + Phosphate + H+ + uamag | cytosol | - | - | -
ijo1366_ECOLI_79_UAAGDS | ATP + 26dap-M + uamag -> ADP + Phosphate + H+ + ugmd | cytosol | - | - | -
ijo1366_ECOLI_386_UGMDDS | ATP + alaala + ugmd -> ADP + Phosphate + H+ + UDP-N-acetylmuramoyl-L-Ala-D-gamma-Glu-6-carboxy-L-Lys-(D-Ala)2 | cytosol | - | - | -
ijo1366_ECOLI_1161_PAPPT3 | Undecaprenylphosphate + UDP-N-acetylmuramoyl-L-Ala-D-gamma-Glu-6-carboxy-L-Lys-(D-Ala)2 -> ump + uagmda | cytosol | - | - | -
ijo1366_ECOLI_1156_UAGPT3 | uacgam + uagmda -> udp + H+ + uaagmda | cytosol | - | - | -
ijo1366_ACACT6r: Acetyl-CoA C-acyltransferase (dodecanoyl-CoA) (r) | Acetyl-CoA + ddcacoa <-> CoA + 3otdcoa | cytosol | - | - | -
ijo1366_ECOLI_219_IPPS | H2O + Acetyl-CoA + 3mob -> CoA + H+ + 3c3hmp | cytosol | - | - | -
ijo1366_ECOLI_150_IPPMIb | H2O + 2ippm <-> 3c3hmp | cytosol | - | - | -
ijo1366_ECOLI_302_CS | H2O + Acetyl-CoA + Oxaloacetate -> CoA + H+ + Citrate | cytosol | - | - | -
ijo1366_ECOLI_287_ACACCT | Acetyl-CoA + acac -> Acetate + aacoa | cytosol | - | - | -
R00327: 6-Acetyl-D-glucose acetylhydrolase | H2O + acglc-D <-> D-Glucose + Acetate | cytosol | - | - | -
ijo1366_ECOLI_814_XYLI2 | D-Glucose <-> fru | cytosol | - | - | -
ijo1366_ECOLI_495_HEX1 | ATP + D-Glucose -> ADP + H+ + D-glucose-6-phosphate | cytosol | - | - | -
ijo1366_ECOLI_775_PGMT | Glucose-1-phosphate <-> D-glucose-6-phosphate | cytosol | - | - | -
R08600: N-Acetyl-4-O-acetylneuraminate 4-O-acetylhydrolase | H2O + N-Acetyl-4-O-acetylneuraminate <-> Acetate + acnam | cytosol | - | - | -
ijo1366_ECOLI_289_ACALD | NAD + CoA + Acetaldehyde <-> NADH + Acetyl-CoA + H+ | cytosol | - | - | -
ijo1366_ECOLI_232_3OAR60 | NADPH + H+ + 3-Oxohexanoyl-[acp] <-> NADP + 3hhexACP | cytosol | - | - | -
ijo1366_ECOLI_203_3HAD60 | 3hhexACP -> H2O + thex2eACP | cytosol | - | - | -
ijo1366_ECOLI_914_EAR60y | NADPH + H+ + thex2eACP -> NADP + Hexanoyl-ACP | cytosol | - | - | -
ijo1366_MECDPDH5: 2C-methyl-D-erythritol 2,4 cyclodiphosphate dehydratase | H+ + 2 flxr + 2mecdp -> H2O + 2 flxso + h2mb4p | cytosol | - | - | -
ECOLI_758_FLDR | NADPH + H+ + flxso -> NADP + flxr | cytosol | - | - | -
ECOLI_640_RNTR3c | CTP + flxr -> H2O + dCTP + flxso | cytosol | - | - | -
ijo1366_ECOLI_674_NTPP3 | H2O + dCTP -> PPi + H+ + dcmp | cytosol | - | - | -
ijo1366_ECOLI_871_DMPPS | NADH + H+ + h2mb4p -> H2O + NAD + dmpp | cytosol | - | - | -
ijo1366_ECOLI_707_DMATT | ipdp + dmpp -> PPi + Geranyldiphosphate | cytosol | - | - | -
ijo1366_ECOLI_853_GRTT | ipdp + Geranyldiphosphate -> PPi + Farnesyldiphosphate | cytosol | - | - | -
ijo1366_UDCPDPS: Undecaprenyl diphosphate synthase | 8 ipdp + Farnesyldiphosphate -> 8 PPi + udcpdp | cytosol | - | - | -
R07269: di-trans,poly-cis-decaprenyl-diphosphate:isopentenyl-diphosphate | ipdp + all trans Decaprenyl diphosphate <-> PPi + udcpdp | cytosol | - | - | -
ijo1366_ECOLI_769_HEMEOS | H2O + Heme + Farnesyldiphosphate -> PPi + Heme O C49H56FeN4O5 | cytosol | - | - | -
ijo1366_ECOLI_723_DUTPDP | H2O + dutp -> PPi + H+ + dump | cytosol | - | - | -
ECOLI_478_URIDK2r | ATP + dump <-> ADP + dudp | cytosol | - | - | -
ijo1366_ECOLI_1114_ORPT | PPi + orot5p <-> PRPP + orot | cytosol | - | - | -
ijo1366_ECOLI_548_ATPPRT | ATP + PRPP -> PPi + prbatp | cytosol | - | - | -
ijo1366_ECOLI_1009_PRATPP | H2O + prbatp -> PPi + H+ + prbamp | cytosol | - | - | -
ijo1366_ECOLI_1008_PRAMPC | H2O + prbamp -> prfp | cytosol | - | - | -
ijo1366_ECOLI_1126_PRMICI | prfp <-> prlp | cytosol | - | - | -
ijo1366_ECOLI_819_IG3PS | L-Glutamine + prlp -> L-Glutamate + H+ + eig3p + aicar | cytosol | - | - | -
ijo1366_ECOLI_370_ILETA | 2-Oxoglutarate + L-Isoleucine <-> L-Glutamate + 3mop | cytosol | - | - | -
ijo1366_ECOLI_502_GLNS | ATP + L-Glutamate + NH3 -> ADP + Phosphate + L-Glutamine + H+ | cytosol | - | - | -
ijo1366_ECOLI_484_PRFGS | H2O + ATP + L-Glutamine + fgam -> ADP + Phosphate + L-Glutamate + H+ + fpram | cytosol | - | - | -
ijo1366_ECOLI_824_OHPBAT | L-Glutamate + ohpb <-> 2-Oxoglutarate + 4-(Phosphonooxy)-threonine | cytosol | - | - | -
ECOLI_369_OXGDC2 | 2-Oxoglutarate + TPP + H+ -> CO2 + C05816 | cytosol | - | - | -
ijo1366_ECOLI_375_SOTA | 2-Oxoglutarate + N2-Succinyl-L-ornithine -> L-Glutamate + sucgsa | cytosol | - | - | -
ijo1366_ECOLI_377_VALTA | 2-Oxoglutarate + L-Valine <-> L-Glutamate + 3mob | cytosol | - | - | -
ijo1366_ECOLI_366_ASPTA | 2-Oxoglutarate + L-Aspartate <-> L-Glutamate + Oxaloacetate | cytosol | - | - | -
ijo1366_ECOLI_376_TYRTA | 2-Oxoglutarate + L-Tyrosine <-> L-Glutamate + p-hydroxyphenylpyruvate | cytosol | - | - | -
ijo1366_ECOLI_823_HSTPT | L-Glutamate + imacp -> 2-Oxoglutarate + hisp | cytosol | - | - | -
ijo1366_ECOLI_937_HISTP | H2O + hisp -> Phosphate + histd | cytosol | - | - | -
ijo1366_ECOLI_471_DHFS | ATP + L-Glutamate + dhpt -> ADP + Phosphate + H+ + dhf | cytosol | - | - | -
ijo1366_ECOLI_821_GLUDC | L-Glutamate + H+ -> CO2 + 4abut | cytosol | - | - | -
R00373: Glycine:oxaloacetate aminotransferase | Oxaloacetate + Glycine <-> glx + L-Aspartate | cytosol | - | - | -
ijo1366_ECOLI_831_GLYCLTDy | NADPH + glx + H+ -> NADP + glyclt | cytosol | - | - | -
ijo1366_ECOLI_28_GLXCL | 2 glx + H+ -> CO2 + 2h3oppan | cytosol | - | - | -
ijo1366_ECOLI_436_ASPK | ATP + L-Aspartate <-> ADP + 4-Phospho-L-aspartate | cytosol | - | - | -
ijo1366_ECOLI_444_ASAD | NADP + Phosphate + aspsa <-> NADPH + H+ + 4-Phospho-L-aspartate | cytosol | - | - | -
ijo1366_ECOLI_439_ADSS | GTP + L-Aspartate + imp -> Phosphate + gdp + 2 H+ + dcamp | cytosol | - | - | -
ijo1366_ECOLI_262_PRASCS | ATP + L-Aspartate + 5aizc -> ADP + Phosphate + H+ + 25aics | cytosol | - | - | -
ijo1366_ECOLI_73_ADSL2r | 25aics <-> fum + aicar | cytosol | - | - | -
ijo1366_ECOLI_143_FRD3 | 2-Demethylmenaquinol 8 + fum -> Succinate + 2dmmq8 | cytosol | - | - | -
ijo1366_ECOLI_1130_SUCDi | Succinate + Q -> fum + QH2 | cytosol | - | - | -
ijo1366_ECOLI_38_PPPGO3 | 3 fum + pppg9 -> 3 Succinate + ppp9 | cytosol | - | - | -
ijo1366_ECOLI_1124_PPCSCT | Succinate + Propionyl-CoA -> Succinyl-CoA + ppa | cytosol | - | - | -
ijo1366_ECOLI_349_PPAKr | ADP + ppap <-> ATP + ppa | cytosol | - | - | -
ijo1366_ECOLI_754_FCLT | Fe2+ + ppp9 -> Heme + 2 H+ | cytosol | - | - | -
ijo1366_ECOLI_438_ASPO5 | L-Aspartate + fum -> Succinate + H+ + iasp | cytosol | - | - | -
ijo1366_ECOLI_688_QULNS | Glycerone-phosphate + iasp -> 2 H2O + Phosphate + quln | cytosol | - | - | -
ijo1366_ECOLI_33_NNDPR | 2 H+ + PRPP + quln -> CO2 + PPi + Nicotinate ribonucleotide | cytosol | - | - | -
ijo1366_ECOLI_519_NNATr | ATP + H+ + Nicotinate ribonucleotide <-> PPi + dnad | cytosol | - | - | -
ijo1366_ECOLI_472_NADS1 | ATP + dnad + NH3 -> NAD + PPi + AMP + H+ | cytosol | - | - | -
ijo1366_ECOLI_42_AICART | 10-Formyltetrahydrofolate + aicar <-> Tetrahydrofolate + fprica | cytosol | - | - | -
ijo1366_ECOLI_1146_GHMT2r | L-Serine + Tetrahydrofolate <-> H2O + Glycine + 5-10-Methylenetetrahydrofolate | cytosol | - | - | -
ijo1366_ECOLI_506_PRAGSr | ATP + Glycine + 5-Phosphoribosylamine <-> ADP + Phosphate + H+ + gar | cytosol | - | - | -
R08195: D-threonine acetaldehyde-lyase (glycine-forming) | D-Threonine <-> Glycine + Acetaldehyde | cytosol | - | - | -
ijo1366_ECOLI_290_ALDD2x | H2O + NAD + Acetaldehyde -> NADH + Acetate + 2 H+ | cytosol | - | - | -
ijo1366_ECOLI_291_ALDD2y | H2O + NADP + Acetaldehyde -> NADPH + Acetate + 2 H+ | cytosol | - | - | -
ijo1366_ECOLI_946_IMPC | H2O + imp <-> fprica | cytosol | - | - | -
ijo1366_ECOLI_433_ASNS1 | H2O + ATP + L-Aspartate + L-Glutamine -> PPi + AMP + L-Glutamate + H+ + L-Asparagine | cytosol | - | - | -
ijo1366_ECOLI_437_ASPCT | L-Aspartate + cbp -> Phosphate + H+ + cbasp | cytosol | - | - | -
ijo1366_ECOLI_694_DHORTS | H2O + dhor-S <-> H+ + cbasp | cytosol | - | - | -
ijo1366_ECOLI_440_ASP1DC | L-Aspartate + H+ -> CO2 + ala-B | cytosol | - | - | -
ijo1366_ECOLI_378_PANTS | ATP + ala-B + pant-R -> PPi + AMP + H+ + pnto-R | cytosol | - | - | -
ijo1366_ECOLI_545_PNTK | ATP + pnto-R -> ADP + H+ + 4-phosphopantothenate | cytosol | - | - | -
ijo1366_ECOLI_259_PPNCL2 | CTP + L-Cysteine + 4-phosphopantothenate -> PPi + CMP + H+ + (R)-4'-Phosphopantothenoyl-L-cysteine | cytosol | - | - | -
ijo1366_ECOLI_260_PPCDC | H+ + (R)-4'-Phosphopantothenoyl-L-cysteine -> CO2 + pan4p | cytosol | - | - | -
ijo1366_ECOLI_521_PTPATi | ATP + H+ + pan4p -> PPi + dpcoa | cytosol | - | - | -
ijo1366_ECOLI_474_DPCOAK | ATP + dpcoa -> ADP + CoA + H+ | cytosol | - | - | -
ijo1366_MOX: Malate oxidase | O2 + L-Malate <-> H2O2 + Oxaloacetate | cytosol | - | - | -
ijo1366_ECOLI_725_PDX5PS | NAD + 4-(Phosphonooxy)-threonine + dxyl5p -> 2 H2O + NADH + Phosphate + CO2 + H+ + pdx5p | cytosol | - | - | -
ijo1366_ECOLI_1112_PDX5POi | O2 + pdx5p -> Pyridoxal phosphate + H2O2 | cytosol | - | - | -
ijo1366_ECOLI_380_ALATA_D2 | Pyridoxal phosphate + D-Alanine -> Pyruvate + pyam5p | cytosol | - | - | -
ijo1366_ECOLI_159_ACHBS | Pyruvate + H+ + 2-Oxobutyrate -> CO2 + 2ahbut | cytosol | - | - | -
ijo1366_ECOLI_1028_TRPAS2 | H2O + L-Tryptophan <-> Pyruvate + indole + NH3 | cytosol | - | - | -
ijo1366_ECOLI_131_DDPGALA | 2-Dehydro-3-deoxy-D-galactonate 6-phosphate <-> Pyruvate + DL-Glyceraldehyde 3-phosphate | cytosol | - | - | -
ijo1366_ECOLI_445_DHDPS | Pyruvate + aspsa -> 2 H2O + H+ + 23dhdp | cytosol | - | - | -
ijo1366_ECOLI_776_DXPS | Pyruvate + H+ + DL-Glyceraldehyde 3-phosphate -> CO2 + dxyl5p | cytosol | - | - | -
ECOLI_462_THZPSN | ATP + L-Tyrosine + L-Cysteine + dxyl5p -> 4hba + H2O + CO2 + PPi + AMP + L-Alanine + H+ + 4mpetz | cytosol | - | - | -
ijo1366_ECOLI_385_ALAR | L-Alanine <-> D-Alanine | cytosol | - | - | -
ijo1366_ECOLI_379_DAAD | H2O + FAD + D-Alanine -> Pyruvate + NH3 + fadh2 | cytosol | - | - | -
ijo1366_ECOLI_1064_LDH_D | NAD + lac-D <-> NADH + Pyruvate + H+ | cytosol | - | - | -
ijo1366_ECOLI_5_ALAALAr | ATP + 2 D-Alanine <-> ADP + Phosphate + H+ + alaala | cytosol | - | - | -
ijo1366_ECOLI_152_TMPPP | H+ + 4mpetz + 2mahmp -> PPi + thmmp | cytosol | - | - | -
ijo1366_ECOLI_564_TMPK | ATP + thmmp -> ADP + TPP | cytosol | - | - | -
R06862: alpha,beta-Dihydroxyethyl-TPP:formaldehyde glycolaldehydetransferase | Formaldehyde + H+ + 2-(1,2-Dihydroxyethyl)-TPP <-> TPP + dha | cytosol | - | - | -
R06861: D-xylulose-5-phosphate:thiamin diphosphate | TPP + D-Xylulose5-phosphate <-> H+ + Glyceraldehyde3-phosphate + 2-(1,2-Dihydroxyethyl)-TPP | cytosol | - | - | -
ijo1366_ECOLI_736_F6PA | D-fructose-6-phosphate <-> dha + DL-Glyceraldehyde 3-phosphate | cytosol | - | - | -
ijo1366_ECOLI_686_DHAPT | Phosphoenolpyruvate + dha -> Pyruvate + Glycerone-phosphate | cytosol | - | - | -
ijo1366_ECOLI_1135_RMPA | rml1p <-> Glycerone-phosphate + lald-L | cytosol | - | - | -
R02259: Propane-1,2-diol:NADP+ oxidoreductase | NADP + 1,2-Propanediol <-> NADPH + H+ + lald-L | cytosol | - | - | -
ijo1366_ECOLI_951_LCADi | H2O + NAD + lald-L -> NADH + 2 H+ + lac-L | cytosol | - | - | -
ECOLI_778_TALA | C00281 + DL-Glyceraldehyde 3-phosphate <-> D-fructose-6-phosphate + D-Erythrose4-phosphate | cytosol | - | - | -
ijo1366_TALA: Transaldolase | DL-Glyceraldehyde 3-phosphate + s7p <-> D-fructose-6-phosphate + D-Erythrose4-phosphate | cytosol | - | - | -
R00767: CTP:D-fructose-6-phosphate 1-phosphotransferase | CTP + D-fructose-6-phosphate <-> cdp + D-fructose-1,6-bisphosphate | cytosol | - | - | -
ijo1366_ECOLI_452_CYTK1 | ATP + CMP <-> ADP + cdp | cytosol | - | - | -
ijo1366_ECOLI_592_RNDR3 | cdp + trdrd -> H2O + trdox + dcdp | cytosol | - | - | -
ijo1366_ECOLI_919_TRDR | NADPH + H+ + trdox -> NADP + trdrd | cytosol | - | - | -
ijo1366_ECOLI_1043_THIORDXi | H2O2 + trdrd -> 2 H2O + trdox | cytosol | - | - | -
ijo1366_ECOLI_350_RNDR1 | ADP + trdrd -> H2O + dadp + trdox | cytosol | - | - | -
ijo1366_ECOLI_801_RNDR2 | gdp + trdrd -> H2O + trdox + dGDP | cytosol | - | - | -
ijo1366_ECOLI_469_NDPK5 | ATP + dGDP <-> ADP + dGTP | cytosol | - | - | -
R05805: ADP:D-fructose-6-phosphate 1-phosphotransferase | ADP + D-fructose-6-phosphate <-> AMP + D-fructose-1,6-bisphosphate | cytosol | - | - | -
ijo1366_ECOLI_735_F6PP | H2O + D-fructose-6-phosphate -> Phosphate + fru | cytosol | - | - | -
ijo1366_ECOLI_734_GF6PTA | L-Glutamine + D-fructose-6-phosphate -> L-Glutamate + gam6p | cytosol | - | - | -
ijo1366_ECOLI_482_PFK | ATP + D-fructose-6-phosphate -> ADP + H+ + D-fructose-1,6-bisphosphate | cytosol | - | - | -
ijo1366_ECOLI_726_E4PD | H2O + NAD + D-Erythrose4-phosphate <-> NADH + 2 H+ + 4per | cytosol | - | - | -
ijo1366_ECOLI_258_PERD | NAD + 4per <-> NADH + H+ + ohpb | cytosol | - | - | -
ijo1366_ECOLI_727_DDPA | H2O + Phosphoenolpyruvate + D-Erythrose4-phosphate -> Phosphate + 2dda7p | cytosol | - | - | -
ijo1366_ECOLI_126_DHQS | 2dda7p -> Phosphate + 3dhq | cytosol | - | - | -
ijo1366_ECOLI_183_DHQTi | 3dhq -> H2O + 3dhsk | cytosol | - | - | -
ijo1366_QUINDH: Quinate dehydrogenase | NAD + quin <-> NADH + 2 H+ + 3dhq | cytosol | - | - | -
ijo1366_ECOLI_724_DXPRIi | NADPH + H+ + dxyl5p -> NADP + 2me4p | cytosol | - | - | -
ijo1366_ECOLI_156_MEPCT | CTP + H+ + 2me4p -> PPi + 4c2me | cytosol | - | - | -
ijo1366_ECOLI_252_CDPMEK | ATP + 4c2me -> 2-phospho-4-(cytidine 5'-diphospho)-2-C-methyl-D-erythritol + ADP + H+ | cytosol | - | - | -
ijo1366_ECOLI_171_MECDPS | 2-phospho-4-(cytidine 5'-diphospho)-2-C-methyl-D-erythritol -> CMP + 2mecdp | cytosol | - | - | -
ijo1366_ECOLI_488_PRAIS | ATP + fpram -> ADP + Phosphate + 2 H+ + air | cytosol | - | - | -
ijo1366_ECOLI_364_AMPMS2 | H2O + NAD + air -> NADH + 2 for + 3 H+ + 4ampm | cytosol | - | - | -
ijo1366_ECOLI_251_PMPK | ATP + 4ampm -> ADP + 2mahmp | cytosol | - | - | -
ijo1366_ECOLI_363_AIRC2 | ATP + hco3 + air -> 5-phosphoribosyl-5-carboxyaminoimidazole + ADP + Phosphate + H+ | cytosol | - | - | -
ijo1366_ECOLI_263_AIRC3 | 5aizc <-> 5-phosphoribosyl-5-carboxyaminoimidazole | cytosol | - | - | -
ijo1366_ECOLI_621_ANS | L-Glutamine + chor -> Pyruvate + L-Glutamate + H+ + anth | cytosol | - | - | -